GCA_030284685.1 (dienerlab/2026_strain_course): Bifidobacterium shunt
Organism: an organism or community that the file does not name
71 reactions and 13 genes.

- ATP + D-Glucose -> H+ + ADP + D-glucose-6-phosphate in the cytosol. ATP:D-glucose 6-phosphotransferase (EC 2.7.1.1, 2.7.1.2), encoded by JASUZV010000005_1_82.
- D-glucose-6-phosphate <-> D-fructose-6-phosphate in the cytosol. D-glucose-6-phosphate aldose-ketose-isomerase (EC 5.3.1.9), encoded by JASUZV010000011_1_42.
- D-fructose-6-phosphate + Glyceraldehyde3-phosphate <-> D-Xylulose5-phosphate + D-Erythrose4-phosphate in the cytosol. D-Fructose 6-phosphate:D-glyceraldehyde-3-phosphate glycolaldehyde transferase (EC 2.2.1.1), encoded by JASUZV010000006_1_80.
- D-Ribulose5-phosphate <-> D-Xylulose5-phosphate in the cytosol. D-Ribulose-5-phosphate 3-epimerase (EC 5.1.3.1), encoded by JASUZV010000004_1_166.
- Glyceraldehyde3-phosphate + Sedoheptulose7-phosphate <-> ribose-5-phosphate + D-Xylulose5-phosphate in the cytosol. Sedoheptulose-7-phosphate:D-glyceraldehyde-3-phosphate glycolaldehyde transferase (EC 2.2.1.1), encoded by JASUZV010000006_1_80.
- ribose-5-phosphate <-> D-Ribulose5-phosphate in the cytosol. D-ribose-5-phosphate aldose-ketose-isomerase (EC 5.3.1.6), encoded by JASUZV010000003_1_47.
- alpha-D-Ribose 5-phosphate <-> D-Ribulose5-phosphate in the cytosol. D-ribose-5-phosphate aldose-ketose-isomerase (EC 5.3.1.6), encoded by JASUZV010000003_1_47.
- ribose-5-phosphate + Aminofructose 6-phosphate <-> Sedoheptulose7-phosphate + Iminoerythrose 4-phosphate in the cytosol. sedoheptulose-7-phosphate:D-glyceraldehyde-3-phosphate glycolaldehydetransferase (EC 2.2.1.1), encoded by JASUZV010000006_1_80.
- TPP + Sedoheptulose7-phosphate <-> ribose-5-phosphate + 2-(1,2-Dihydroxyethyl)-TPP in the cytosol. D-Sedoheptulose-7-phosphate:thiamin diphosphate glycolaldehydetransferase (EC 2.2.1.1), encoded by JASUZV010000006_1_80.
- TPP + D-Xylulose5-phosphate <-> Glyceraldehyde3-phosphate + 2-(1,2-Dihydroxyethyl)-TPP in the cytosol. D-xylulose-5-phosphate:thiamin diphosphate glycolaldehydetransferase (EC 2.2.1.1), encoded by JASUZV010000006_1_80.
- Phosphate + NAD + Glyceraldehyde3-phosphate <-> H+ + NADH + 1,3-Bisphospho-D-glycerate in the cytosol. D-Glyceraldehyde-3-phosphate:NAD+ oxidoreductase(phosphorylating) (EC 1.2.1.12), encoded by JASUZV010000004_1_158 or JASUZV010000010_1_16.
- ATP + 3-Phosphoglycerate <-> ADP + 1,3-Bisphospho-D-glycerate in the cytosol. ATP:3-phospho-D-glycerate 1-phosphotransferase (EC 2.7.2.3), encoded by JASUZV010000004_1_156.
- Glyceraldehyde3-phosphate + Sedoheptulose7-phosphate <-> D-Xylulose5-phosphate + alpha-D-Ribose 5-phosphate in the cytosol. Sedoheptulose-7-phosphate:D-glyceraldehyde-3-phosphate glycolaldehyde transferase (EC 2.2.1.1), encoded by JASUZV010000006_1_80.
- Glyceraldehyde3-phosphate + 6-O-phosphonato-beta-D-fructofuranose <-> D-Xylulose5-phosphate + D-Erythrose4-phosphate in the cytosol. beta-D-Fructose 6-phosphate:D-glyceraldehyde-3-phosphate glycolaldehyde transferase (EC 2.2.1.1), encoded by JASUZV010000006_1_80.
- Aminofructose 6-phosphate + alpha-D-Ribose 5-phosphate <-> Sedoheptulose7-phosphate + Iminoerythrose 4-phosphate in the cytosol. sedoheptulose-7-phosphate:D-glyceraldehyde-3-phosphate glycolaldehydetransferase (EC 2.2.1.1), encoded by JASUZV010000006_1_80.
- TPP + Sedoheptulose7-phosphate <-> 2-(1,2-Dihydroxyethyl)-TPP + alpha-D-Ribose 5-phosphate in the cytosol. D-Sedoheptulose-7-phosphate:thiamin diphosphate glycolaldehydetransferase (EC 2.2.1.1), encoded by JASUZV010000006_1_80.
- beta-D-Glucose 6-phosphate <-> D-fructose-6-phosphate in the cytosol. beta-D-Glucose 6-phosphate ketol-isomerase (EC 5.3.1.9), encoded by JASUZV010000011_1_42.
- D-glucose-6-phosphate <-> beta-D-Glucose 6-phosphate in the cytosol. alpha-D-Glucose 6-phosphate ketol-isomerase (EC 5.3.1.9), encoded by JASUZV010000011_1_42.
- ATP + Acetate <-> ADP + Acetylphosphate in the cytosol. ATP:acetate phosphotransferase (EC 2.7.2.1), encoded by JASUZV010000010_1_27.
- 2-Phospho-D-glycerate <-> H2O + Phosphoenolpyruvate in the cytosol. 2-phospho-D-glycerate hydro-lyase (phosphoenolpyruvate-forming) (EC 4.2.1.11), encoded by JASUZV010000008_1_107.
- H+ + ADP + Phosphoenolpyruvate -> Pyruvate + ATP in the cytosol. ATP:pyruvate 2-O-phosphotransferase (EC 2.7.1.40), encoded by JASUZV010000012_1_23.
- NAD + L-Lactate <-> H+ + Pyruvate + NADH in the cytosol. (S)-Lactate:NAD+ oxidoreductase (EC 1.1.1.27), encoded by JASUZV010000001_1_144.
- H+ + Phosphoenolpyruvate + GDP -> Pyruvate + GTP in the cytosol. GTP:pyruvate 2-O-phosphotransferase (EC 2.7.1.40), encoded by JASUZV010000012_1_23.
- H+ + Phosphoenolpyruvate + CDP -> Pyruvate + CTP in the cytosol. CTP:pyruvate 2-O-phosphotransferase (EC 2.7.1.40), encoded by JASUZV010000012_1_23.
- H+ + UDP + Phosphoenolpyruvate -> Pyruvate + UTP in the cytosol. UTP:pyruvate 2-O-phosphotransferase (EC 2.7.1.40), encoded by JASUZV010000012_1_23.
- H+ + Phosphoenolpyruvate + IDP -> Pyruvate + ITP in the cytosol. ITP:pyruvate 2-O-phosphotransferase (EC 2.7.1.40), encoded by JASUZV010000012_1_23.
- D-Glucose + ITP -> H+ + D-glucose-6-phosphate + IDP in the cytosol. ITP:D-glucose 6-phosphotransferase (EC 2.7.1.1, 2.7.1.2), encoded by JASUZV010000005_1_82.
- ITP + D-Fructose -> H+ + IDP + D-fructose-6-phosphate in the cytosol. ITP:D-fructose 6-phosphotransferase (EC 2.7.1.1, 2.7.1.2), encoded by JASUZV010000005_1_82.
- ITP + D-Mannose -> H+ + IDP + D-mannose-6-phosphate in the cytosol. ITP:D-mannose 6-phosphotransferase (EC 2.7.1.1, 2.7.1.2), encoded by JASUZV010000005_1_82.
- ITP + GLUM -> H+ + IDP + D-Glucosamine phosphate in the cytosol. ITP:D-glucosamine 6-phosphotransferase (EC 2.7.1.1, 2.7.1.2), encoded by JASUZV010000005_1_82.
- ITP + D-Hexose -> IDP + D-Hexose 6-phosphate in the cytosol. ITP:D-hexose 6-phosphotransferase (EC 2.7.1.1, 2.7.1.2), encoded by JASUZV010000005_1_82.
- ITP + Sorbitol -> H+ + IDP + Sorbitol 6-phosphate in the cytosol. ITP:D-hexose 6-phosphotransferase (EC 2.7.1.1, 2.7.1.2), encoded by JASUZV010000005_1_82.
- ITP + ALPHA-D-GLUCOSE -> H+ + IDP + 6-O-phosphonato-alpha-D-glucopyranose in the cytosol. ITP:D-glucose 6-phosphotransferase (EC 2.7.1.1, 2.7.1.2), encoded by JASUZV010000005_1_82.
- 6-O-phosphonato-alpha-D-glucopyranose <-> 6-O-phosphonato-beta-D-fructofuranose in the cytosol. alpha-D-Glucose 6-phosphate ketol-isomerase (EC 5.3.1.9), encoded by JASUZV010000011_1_42.
- beta-D-Glucose + ITP -> H+ + IDP + beta-D-Glucose 6-phosphate in the cytosol. ITP:D-glucose 6-phosphotransferase (EC 2.7.1.1, 2.7.1.2), encoded by JASUZV010000005_1_82.
- ITP + D-Fructose -> H+ + IDP + 6-O-phosphonato-beta-D-fructofuranose in the cytosol. ITP:D-fructose 6-phosphotransferase (EC 2.7.1.1, 2.7.1.2), encoded by JASUZV010000005_1_82.
- ITP + ALPHA-D-MANNOSE -> H+ + IDP + D-mannose-6-phosphate in the cytosol. ITP:D-mannose 6-phosphotransferase (EC 2.7.1.1, 2.7.1.2), encoded by JASUZV010000005_1_82.
- ITP + beta-D-Mannose -> H+ + IDP + D-mannose-6-phosphate in the cytosol. ITP:D-mannose 6-phosphotransferase (EC 2.7.1.1, 2.7.1.2), encoded by JASUZV010000005_1_82.
- ITP + beta-D-Glucosamine -> H+ + IDP + D-Glucosamine phosphate in the cytosol. ITP:D-glucosamine 6-phosphotransferase (EC 2.7.1.1, 2.7.1.2), encoded by JASUZV010000005_1_82.
- H+ + Phosphoenolpyruvate + dADP -> Pyruvate + dATP in the cytosol. dATP:pyruvate 2-O-phosphotransferase (EC 2.7.1.40), encoded by JASUZV010000012_1_23.
- D-Glucose + dATP -> H+ + D-glucose-6-phosphate + dADP in the cytosol. dATP:D-glucose 6-phosphotransferase (EC 2.7.1.1, 2.7.1.2), encoded by JASUZV010000005_1_82.
- D-Fructose + dATP -> H+ + D-fructose-6-phosphate + dADP in the cytosol. dATP:D-fructose 6-phosphotransferase (EC 2.7.1.1, 2.7.1.2), encoded by JASUZV010000005_1_82.
- dATP + D-Mannose -> H+ + D-mannose-6-phosphate + dADP in the cytosol. dATP:D-mannose 6-phosphotransferase (EC 2.7.1.1, 2.7.1.2), encoded by JASUZV010000005_1_82.
- dATP + GLUM -> H+ + D-Glucosamine phosphate + dADP in the cytosol. dATP:D-glucosamine 6-phosphotransferase (EC 2.7.1.1, 2.7.1.2), encoded by JASUZV010000005_1_82.
- dATP + D-Hexose -> dADP + D-Hexose 6-phosphate in the cytosol. dATP:D-hexose 6-phosphotransferase (EC 2.7.1.1, 2.7.1.2), encoded by JASUZV010000005_1_82.
- dATP + Sorbitol -> H+ + dADP + Sorbitol 6-phosphate in the cytosol. dATP:D-hexose 6-phosphotransferase (EC 2.7.1.1, 2.7.1.2), encoded by JASUZV010000005_1_82.
- dATP + ALPHA-D-GLUCOSE -> H+ + dADP + 6-O-phosphonato-alpha-D-glucopyranose in the cytosol. dATP:D-glucose 6-phosphotransferase (EC 2.7.1.1, 2.7.1.2), encoded by JASUZV010000005_1_82.
- beta-D-Glucose + dATP -> H+ + dADP + beta-D-Glucose 6-phosphate in the cytosol. dATP:D-glucose 6-phosphotransferase (EC 2.7.1.1, 2.7.1.2), encoded by JASUZV010000005_1_82.
- D-Fructose + dATP -> H+ + dADP + 6-O-phosphonato-beta-D-fructofuranose in the cytosol. dATP:D-fructose 6-phosphotransferase (EC 2.7.1.1, 2.7.1.2), encoded by JASUZV010000005_1_82.
- dATP + ALPHA-D-MANNOSE -> H+ + D-mannose-6-phosphate + dADP in the cytosol. dATP:D-mannose 6-phosphotransferase (EC 2.7.1.1, 2.7.1.2), encoded by JASUZV010000005_1_82.
- dATP + beta-D-Mannose -> H+ + D-mannose-6-phosphate + dADP in the cytosol. dATP:D-mannose 6-phosphotransferase (EC 2.7.1.1, 2.7.1.2), encoded by JASUZV010000005_1_82.
- dATP + beta-D-Glucosamine -> H+ + D-Glucosamine phosphate + dADP in the cytosol. dATP:D-glucosamine 6-phosphotransferase (EC 2.7.1.1, 2.7.1.2), encoded by JASUZV010000005_1_82.
- H+ + Phosphoenolpyruvate + dGDP -> Pyruvate + dGTP in the cytosol. dGTP:pyruvate 2-O-phosphotransferase (EC 2.7.1.40), encoded by JASUZV010000012_1_23.
- H+ + Phosphoenolpyruvate + NDP -> Pyruvate + NTP in the cytosol. NTP:pyruvate O2-phosphotransferase (EC 2.7.1.40), encoded by JASUZV010000012_1_23.
- ATP + D-Fructose -> H+ + ADP + D-fructose-6-phosphate in the cytosol. ATP:D-fructose 6-phosphotransferase (EC 2.7.1.1, 2.7.1.2), encoded by JASUZV010000005_1_82.
- ATP + D-Mannose -> H+ + ADP + D-mannose-6-phosphate in the cytosol. ATP:D-mannose 6-phosphotransferase (EC 2.7.1.1, 2.7.1.2), encoded by JASUZV010000005_1_82.
- ATP + Propionate <-> ADP + Propionyl phosphate in the cytosol. ATP:propanoate phosphotransferase (EC 2.7.2.15, 2.7.2.1), encoded by JASUZV010000010_1_27.
- 2-Phospho-D-glycerate <-> 3-Phosphoglycerate in the cytosol. 2-Phospho-D-glycerate 2,3-phosphomutase (EC 5.4.2.11), encoded by JASUZV010000012_1_31.
- beta-D-Glucose + ATP -> H+ + ADP + beta-D-Glucose 6-phosphate in the cytosol. ATP:beta-D-glucose 6-phosphotransferase (EC 2.7.1.1, 2.7.1.2), encoded by JASUZV010000005_1_82.
- ATP + GLUM -> H+ + ADP + D-Glucosamine phosphate in the cytosol. ATP:D-glucosamine 6-phosphotransferase (EC 2.7.1.1, 2.7.1.2), encoded by JASUZV010000005_1_82.
- ATP + D-Hexose -> ADP + D-Hexose 6-phosphate in the cytosol. ATP:D-hexose 6-phosphotransferase (EC 2.7.1.1, 2.7.1.2), encoded by JASUZV010000005_1_82.
- ATP + Sorbitol -> H+ + ADP + Sorbitol 6-phosphate in the cytosol. ATP:D-hexose 6-phosphotransferase (EC 2.7.1.1, 2.7.1.2), encoded by JASUZV010000005_1_82.
- NAD + 3-Mercaptolactate <-> H+ + NADH + Mercaptopyruvate in the cytosol. 3-Mercaptolactate:NAD+ oxidoreductase (EC 1.1.1.27), encoded by JASUZV010000001_1_144.
- 3-Phospho-D-erythronate <-> H2O + Phosphoenol-4-deoxy-3-tetrulosonate in the cytosol. 3-Phospho-D-erythronate hydro-lyase (EC 4.2.1.11), encoded by JASUZV010000008_1_107.
- ATP + D-Fructose -> H+ + ADP + 6-O-phosphonato-beta-D-fructofuranose in the cytosol. ATP:D-fructose 6-phosphotransferase (EC 2.7.1.1, 2.7.1.2), encoded by JASUZV010000005_1_82.
- ATP + ALPHA-D-MANNOSE -> H+ + ADP + D-mannose-6-phosphate in the cytosol. ATP:D-mannose 6-phosphotransferase (EC 2.7.1.1, 2.7.1.2), encoded by JASUZV010000005_1_82.
- ATP + beta-D-Mannose -> H+ + ADP + D-mannose-6-phosphate in the cytosol. ATP:D-mannose 6-phosphotransferase (EC 2.7.1.1, 2.7.1.2), encoded by JASUZV010000005_1_82.
- ATP + ALPHA-D-GLUCOSE -> H+ + ADP + 6-O-phosphonato-alpha-D-glucopyranose in the cytosol. ATP:alpha-D-glucose 6-phosphotransferase (EC 2.7.1.1, 2.7.1.2), encoded by JASUZV010000005_1_82.
- ATP + beta-D-Glucosamine -> H+ + ADP + D-Glucosamine phosphate in the cytosol. ATP:D-glucosamine 6-phosphotransferase (EC 2.7.1.1, 2.7.1.2), encoded by JASUZV010000005_1_82.
- ATP + FRUCTOSE -> H+ + ADP + 6-O-phosphonato-beta-D-fructofuranose in the cytosol. ATP:D-fructose 6-phosphotransferase (EC 2.7.1.1, 2.7.1.2), encoded by JASUZV010000005_1_82.
- L-ribulose-5-phosphate <-> L-Xylulose 5-phosphate in the cytosol. Ribulose Phosphate 3 Epimerase (EC 5.1.3.1), encoded by JASUZV010000004_1_166.

Genes: JASUZV010000012_1_23, JASUZV010000005_1_82, JASUZV010000010_1_27, JASUZV010000008_1_107, JASUZV010000001_1_144, JASUZV010000011_1_42, JASUZV010000003_1_47, JASUZV010000004_1_158, JASUZV010000010_1_16, JASUZV010000006_1_80, JASUZV010000004_1_156, JASUZV010000012_1_31, JASUZV010000004_1_166